UDP-N-acetyl-D-glucosamine biosynthesis II in Turicibacter sanguinis
Subsystem of Generated by homology with MetaCyc database (JunGeng/Microbiota-D3), a genome-scale metabolic model of Turicibacter sanguinis. It holds 4 reactions and 5 genes.

1. glucokinase;alpha-D-glucopyranose 6-kinase;ATP:D-glucose 6-phosphotransferase;hexokinase (GLUCOKIN-RXN), EC 2.7.1.1, 2.7.1.2
   ATP + D-Glucose → ADP + D-glucose-6-phosphate + H+  (system)
   Genes: WP_055276242.1 or WP_082411188.1

2. phosphohexose isomerase;phosphoglucose isomerase;glucose-6-phosphate isomerase;Glucose-6-phosphate isomerase;glucose 6-phosphate isomerase (PGLUCISOM-RXN), EC 5.3.1.9
   D-glucose-6-phosphate ⇌ beta-D-fructofuranose 6-phosphate  (system)
   Genes: WP_055244682.1

3. glutamine:fructose-6-phosphate amidotransferase;D-glucosamine-6-phosphate synthase;glutaminemdashfructose-6-phosphate transaminase;glucosamine:fructose-6-phosphate aminotransferase;L-glutaminemdashD-fructose-6-phosphate aminotransferase;glucosamine-fructose-6-phosphate aminotransferase (L-GLN-FRUCT-6-P-AMINOTRANS-RXN), EC 2.6.1.16
   beta-D-fructofuranose 6-phosphate + L-glutamine ⇌ D-Glucosamine phosphate + L-glutamate  (system)
   Genes: WP_055275542.1

4. UDP-N-acetylglucosamine pyrophosphorylase;N-acetylglucosamine-1-phosphate uridylyltransferase;N-acetylglucosamine-1-phosphate uridyltransferase;UDP-N-acetylglucosamine diphosphorylase (NAG1P-URIDYLTRANS-RXN), EC 2.7.7.23
   N-acetyl-alpha-D-glucosamine 1-phosphate + H+ + UTP → diphosphate + UDP-N-acetyl-alpha-D-glucosamine  (system)
   Genes: WP_055276687.1

Genes: WP_055275542.1, WP_055276242.1, WP_082411188.1, WP_055244682.1, WP_055276687.1